One subsystem of Path2Models BMID000000140275, a genome-scale metabolic model of Thiobacillus denitrificans (strain ATCC 25259): 14 reactions and 20 genes.
The model assigns no subsystems; reactions are grouped by the KEGG pathway of their KEGG reaction, so a group may be only a fragment of its pathway. Arrows are two-way because the pipeline did not curate directions.

1. UDP-N-acetylmuramoyl-L-alanyl-D-glutamyl-meso-2,6-diaminoheptanedioate:D-alanyl-D-alanine ligase(ADP-forming), EC 6.3.2.10, 6.3.2.15
   H(+) + UDP-N-acetylmuramoyl-L-alanyl-D-glutamyl-6-carboxy-L-lysyl-D-alanyl-D-alanine + ADP + phosphate ⇌ UDP-N-acetylmuramoyl-L-alanyl-D-gamma-glutamyl-meso-2,6-diaminoheptanedioate(4-) + ATP + D-alanyl-D-alanine  (intracellular)
   Genes: Tbd_0115 or MetaCyc_GHWG_117_MONOMER

2. D-alanine:D-alanine ligase (ADP-forming), EC 6.3.2.4
   H(+) + D-alanyl-D-alanine + ADP + phosphate ⇌ 2 D-alanine zwitterion + ATP  (intracellular)
   Genes: Tbd_0122 or MetaCyc_GHWG_124_MONOMER

3. UDP-N-acetylmuramoyl-L-alanyl-D-glutamyl-L-lysine:alanyl-D-alanine ligase (ADP-forming), EC 6.3.2.10
   H(+) + ADP + UDP-N-acetyl-alpha-D-muramoyl-L-alanyl-gamma-D-glutamyl-L-lysyl-D-alanyl-D-alanine + phosphate ⇌ ATP + D-alanyl-D-alanine + UDP-N-acetylmuramoyl-L-alanyl-D-gamma-glutamyl-L-lysine(3-)  (intracellular)
   Genes: Tbd_0115

4. UDP-N-acetylmuramoyl-L-alanyl-D-glutamate:(L)-meso-2,6-diaminoheptanedioate gamma-ligase (ADP-forming), EC 6.3.2.13
   H(+) + UDP-N-acetylmuramoyl-L-alanyl-D-gamma-glutamyl-meso-2,6-diaminoheptanedioate(4-) + ADP + phosphate ⇌ ATP + meso-2,6-diaminopimelic acid dizwitterion + UDP-N-acetylmuramoyl-L-alanyl-D-glutamate(4-)  (intracellular)
   Genes: Tbd_0114 or MetaCyc_GHWG_116_MONOMER

5. UDP-N-acetylmuramoyl-L-alanine:D-glutamate ligase(ADP-forming), EC 6.3.2.9
   H(+) + ADP + phosphate + UDP-N-acetylmuramoyl-L-alanyl-D-glutamate(4-) ⇌ UDP-N-acetylmuramoyl-L-alaninate(3-) + ATP + D-glutamate  (intracellular)
   Genes: Tbd_0117 or MetaCyc_GHWG_119_MONOMER

6. UDP-N-acetylmuramate:L-alanine ligase (ADP-forming), EC 6.3.2.8
   H(+) + UDP-N-acetylmuramoyl-L-alaninate(3-) + ADP + phosphate ⇌ ATP + L-alanine zwitterion + UDP-N-acetyl-alpha-D-muramate  (intracellular)
   Genes: Tbd_0120 or MetaCyc_GHWG_122_MONOMER

7. UDP-N-acetylmuramate:NADP+ oxidoreductase, EC 1.1.1.158
   H(+) + NADH(2-) + UDP-N-acetyl-3-O-(1-carboxylatovinyl)-alpha-D-glucosamine ⇌ UDP-N-acetyl-alpha-D-muramate + NAD(+)  (intracellular)
   Genes: Tbd_0121

8. UDP-N-acetylmuramate:NADP+ oxidoreductase, EC 1.1.1.158
   H(+) + UDP-N-acetyl-3-O-(1-carboxylatovinyl)-alpha-D-glucosamine + NADPH ⇌ NADP(+) + UDP-N-acetyl-alpha-D-muramate  (intracellular)
   Genes: Tbd_0121 or MetaCyc_GHWG_123_MONOMER

9. undecaprenyl-diphosphate phosphohydrolase, EC 3.6.1.27
   H2O + Undecaprenyl diphosphate ⇌ H(+) + ditrans,octacis-undecaprenyl phosphate + phosphate  (intracellular)
   Genes: Tbd_2692 or MetaCyc_GHWG_2742_MONOMER

10. UDPMurAc(oyl-L-Ala-D-gamma-Glu-L-Lys-D-Ala-D-Ala):undecaprenyl-phosphate phospho-N-acetylmuramoyl-pentapeptide-transferase, EC 2.7.8.13
   undecaprenyldiphosphonato-N-acetylmuramoyl-L-alanyl-D-gamma-glutamyl-L-lysyl-D-alanyl-D-alanine + UMP(2-) ⇌ UDP-N-acetyl-alpha-D-muramoyl-L-alanyl-gamma-D-glutamyl-L-lysyl-D-alanyl-D-alanine + ditrans,octacis-undecaprenyl phosphate  (intracellular)
   Genes: Tbd_0116

11. UDP-N-acetylmuramoyl-L-alanyl-gamma-D-glutamyl-meso-2,6-diaminopimeloyl-D-alanyl-D-alanine:undecaprenyl-phosphate phospho-N-acetylmuramoyl-pentapeptide-transferase, EC 2.7.8.13
   UDP-N-acetylmuramoyl-L-alanyl-D-glutamyl-6-carboxy-L-lysyl-D-alanyl-D-alanine + ditrans,octacis-undecaprenyl phosphate ⇌ N-acetylmuramoyl-L-alanyl-D-glutamyl-meso-2,6-diaminopimelyl-D-alanyl-D-alanine-diphosphoundecaprenol + UMP(2-)  (intracellular)
   Genes: Tbd_0116 or MetaCyc_GHWG_118_MONOMER

12. UDP-N-acetyl-D-glucosamine:undecaprenyl-diphospho-N-acetylmuramoyl-L-alanyl-gamma-D-glutamyl-meso-2,6-diaminopimeloyl-D-alanyl-D-alanine 4-beta-N-acetylglucosaminlytransferase, EC 2.4.1.227
   H(+) + N-acetylmuramoyl-L-alanyl-D-glutamyl-meso-2,6-diaminopimelyl-D-alanyl-D-alanine-diphosphoundecaprenyl-N-acetylglucosamine + UDP ⇌ N-acetylmuramoyl-L-alanyl-D-glutamyl-meso-2,6-diaminopimelyl-D-alanyl-D-alanine-diphosphoundecaprenol + UDP-N-acetyl-alpha-D-glucosamine(2-)  (intracellular)
   Genes: Tbd_0119 or MetaCyc_GHWG_121_MONOMER

13. Phosphoenolpyruvate:UDP-N-acetyl-D-glucosamine 1-carboxyvinyl-transferase, EC 2.5.1.7
   UDP-N-acetyl-alpha-D-glucosamine(2-) + phosphoenolpyruvate ⇌ UDP-N-acetyl-3-O-(1-carboxylatovinyl)-alpha-D-glucosamine + phosphate  (intracellular)
   Genes: Tbd_1891 or MetaCyc_GHWG_1934_MONOMER

14. UDP-N-acetyl-D-glucosamine:N-acetyl-alpha-D-muramyl(oyl-L-Ala-gamma-D-Glu-L-Lys-D-Ala-D-Ala)-diphosphoundecaprenol 4-beta-N-acetylglucosaminlytransferase, EC 2.4.1.227
   H(+) + undecaprenyldiphosphonato-N-acetyl-(N-acetylglucosaminyl)muramoyl-L-alanyl-gamma-D-glutamyl-L-lysyl-D-alanyl-D-alanine + UDP ⇌ undecaprenyldiphosphonato-N-acetylmuramoyl-L-alanyl-D-gamma-glutamyl-L-lysyl-D-alanyl-D-alanine + UDP-N-acetyl-alpha-D-glucosamine(2-)  (intracellular)
   Genes: Tbd_0119 or MetaCyc_GHWG_121_MONOMER

Subsystem: Peptidoglycan biosynthesis